# Arginine and proline metabolism - Burkholderia cepacia GG4
KEGG pathway bct00330
Organism: Burkholderia cepacia GG4 (Prokaryotes > Bacteria > Betaproteobacteria > Burkholderia)
Genes are placed on KEGG's reference pathway by orthology. The organism may not use every step.
Class: Metabolism > Amino acid metabolism

[Arginine succinyltransferase pathway, arginine => glutamate (module M00879, complete in this genome)]
Step 1: L-Arginine => N2-Succinyl-L-arginine. Succinyl-CoA + L-Arginine <=> CoA + N2-Succinyl-L-arginine (R00832, EC 2.3.1.109). Catalysed by arginine N-succinyltransferase: GEM_2332, GEM_2333.
Step 2: N2-Succinyl-L-arginine => N2-Succinyl-L-ornithine. N2-Succinyl-L-arginine + 2 H2O <=> N2-Succinyl-L-ornithine + CO2 + 2 Ammonia (R04189, EC 3.5.3.23). Catalysed by succinylarginine dihydrolase: GEM_2330.
Step 3: N2-Succinyl-L-ornithine => N-Succinyl-L-glutamate 5-semialdehyde. N2-Succinyl-L-ornithine + 2-Oxoglutarate <=> N-Succinyl-L-glutamate 5-semialdehyde + L-Glutamate (R04217, EC 2.6.1.81). Catalysed by succinylornithine aminotransferase: GEM_2334.
Step 4: N-Succinyl-L-glutamate 5-semialdehyde => N-Succinyl-L-glutamate. N-Succinyl-L-glutamate 5-semialdehyde + NAD+ + H2O <=> N-Succinyl-L-glutamate + NADH + H+ (R05049, EC 1.2.1.71). Catalysed by succinylglutamic semialdehyde dehydrogenase: GEM_2331.
Step 5: N-Succinyl-L-glutamate => L-Glutamate. N-Succinyl-L-glutamate + H2O <=> L-Glutamate + Succinate (R00411, EC 3.5.1.96). Catalysed by succinylglutamate desuccinylase: GEM_2329.

[Polyamine biosynthesis, arginine => agmatine => putrescine => spermidine (module M00133, complete in this genome)]
Step 1: L-Arginine => Agmatine. L-Arginine <=> Agmatine + CO2 (R00566, EC 4.1.1.19). Catalysed by arginine decarboxylase: GEM_0999, GEM_3527.
Step 2: Agmatine => Putrescine. Agmatine + H2O <=> Putrescine + Urea (R01157, EC 3.5.3.11). Catalysed by agmatinase: GEM_2209, GEM_3804.
Step 3: New starting compound: S-Adenosyl-L-methionine => S-Adenosylmethioninamine. S-Adenosyl-L-methionine + H+ <=> S-Adenosylmethioninamine + CO2 (R00178, EC 4.1.1.50). Catalysed by S-adenosylmethionine decarboxylase: GEM_3574.
Step 4: S-Adenosylmethioninamine + Putrescine => Spermidine. S-Adenosylmethioninamine + Putrescine <=> 5'-Methylthioadenosine + Spermidine (R01920, EC 2.5.1.16). Catalysed by spermidine synthase: GEM_2886, GEM_3569.

[Proline biosynthesis, glutamate => proline (module M00015, complete in this genome)]
Step 1: L-Glutamate => L-Glutamyl 5-phosphate. ATP + L-Glutamate <=> ADP + L-Glutamyl 5-phosphate (R00239, EC 2.7.2.11). Catalysed by glutamate 5-kinase: GEM_2935.
Step 2: L-Glutamyl 5-phosphate => L-Glutamate 5-semialdehyde. L-Glutamate 5-semialdehyde + Orthophosphate + NADP+ <=> L-Glutamyl 5-phosphate + NADPH + H+ (R03313, EC 1.2.1.41). Catalysed by glutamate-5-semialdehyde dehydrogenase: GEM_2864.
Step 3: L-Glutamate 5-semialdehyde <=> (S)-1-Pyrroline-5-carboxylate. L-Glutamate 5-semialdehyde <=> (S)-1-Pyrroline-5-carboxylate + H2O (R03314). Non-enzymatic.
Step 4: (S)-1-Pyrroline-5-carboxylate <=> L-Proline. L-Proline + NADP+ <=> (S)-1-Pyrroline-5-carboxylate + NADPH + H+ (R01251, EC 1.5.1.2). Catalysed by pyrroline-5-carboxylate reductase: GEM_2797, GEM_4654, GEM_4695.

[GABA biosynthesis, eukaryotes, putrescine => GABA (module M00135, complete in this genome)]
Step 1: Putrescine => N-Acetylputrescine. Reaction R01156. No gene is listed for this step.
Step 2: N-Acetylputrescine => N4-Acetylaminobutanal. N-Acetylputrescine + H2O + Oxygen <=> N4-Acetylaminobutanal + Ammonia + Hydrogen peroxide (R04025, EC 1.4.3.4). Catalysed by monoamine oxidase: GEM_5461, GEM_5472.
Step 3: N4-Acetylaminobutanal => 4-Acetamidobutanoate. N4-Acetylaminobutanal + NAD+ + H2O <=> 4-Acetamidobutanoate + NADH + H+ (R05050, EC 1.2.1.3). Catalysed by aldehyde dehydrogenase (NAD+): GEM_1012, GEM_1658, GEM_4717, GEM_5254.
Step 4: 4-Acetamidobutanoate => 4-Aminobutanoate. Reaction R01987. No gene is listed for this step.

[Proline degradation, proline => glutamate (module M00970, complete in this genome)]
Step 1: L-Proline => (S)-1-Pyrroline-5-carboxylate. L-Proline + Quinone <=> (S)-1-Pyrroline-5-carboxylate + Hydroquinone (R01253, EC 1.5.5.2). Catalysed by RHH-type transcriptional regulator, proline utilization regulon repressor / proline dehydrogenase / delta 1-pyrroline-5-carboxylate dehydrogenase: GEM_0108, GEM_4704.
Step 2: (S)-1-Pyrroline-5-carboxylate <=> L-Glutamate 5-semialdehyde. L-Glutamate 5-semialdehyde <=> (S)-1-Pyrroline-5-carboxylate + H2O (R03314). Non-enzymatic.
Step 3: L-Glutamate 5-semialdehyde => L-Glutamate. L-Glutamate 5-semialdehyde + NADP+ + H2O <=> L-Glutamate + NADPH + H+ (R13148, EC 1.2.1.88). Catalysed by 1-pyrroline-5-carboxylate dehydrogenase: GEM_4708; RHH-type transcriptional regulator, proline utilization regulon repressor / proline dehydrogenase / delta 1-pyrroline-5-carboxylate dehydrogenase: GEM_0108, GEM_4704.

[GABA biosynthesis, prokaryotes, putrescine => GABA (module M00136, partly present)]
Step 1: Putrescine => gamma-L-Glutamylputrescine. Reaction R07414. No gene is listed for this step.
Step 2: gamma-L-Glutamylputrescine => gamma-Glutamyl-gamma-aminobutyraldehyde. gamma-L-Glutamylputrescine + H2O + Oxygen <=> gamma-Glutamyl-gamma-aminobutyraldehyde + Ammonia + Hydrogen peroxide (R07415, EC 1.4.3.-). Catalysed by gamma-glutamylputrescine oxidase: GEM_0442, GEM_2856, GEM_3208, GEM_3561, GEM_5456.
Step 3: gamma-Glutamyl-gamma-aminobutyraldehyde => 4-(L-gamma-Glutamylamino)butanoate. gamma-Glutamyl-gamma-aminobutyraldehyde + NAD+ + H2O <=> 4-(L-gamma-Glutamylamino)butanoate + NADH + H+ (R07417, EC 1.2.1.99). Catalysed by 4-(gamma-glutamylamino)butanal dehydrogenase: GEM_0453, GEM_4569. Alternatively: gamma-Glutamyl-gamma-aminobutyraldehyde + NADP+ + H2O <=> 4-(L-gamma-Glutamylamino)butanoate + NADPH + H+ (R07418, EC 1.2.1.99). Catalysed by 4-(gamma-glutamylamino)butanal dehydrogenase: GEM_0453, GEM_4569.
Step 4: 4-(L-gamma-Glutamylamino)butanoate => 4-Aminobutanoate. Reaction R07419. No gene is listed for this step.

[Further reactions]
(S)-1-Pyrroline-5-carboxylate <=> L-Proline. L-Proline + NAD+ <=> (S)-1-Pyrroline-5-carboxylate + NADH + H+ (R01248, EC 1.5.1.2). Catalysed by pyrroline-5-carboxylate reductase: GEM_2797, GEM_4654, GEM_4695.
4-Guanidinobutanamide => 4-Guanidinobutanoate. 4-Guanidinobutanamide + H2O <=> 4-Guanidinobutanoate + Ammonia (R03180, EC 3.5.1.4). Catalysed by amidase: GEM_0184, GEM_3786.
4-Guanidinobutanoate <=> 4-Aminobutanoate. 4-Guanidinobutanoate + H2O <=> 4-Aminobutanoate + Urea (R01990, EC 3.5.3.7). Catalysed by guanidinobutyrase: GEM_3196, GEM_5302.
L-Arginine => 5-Guanidino-2-oxopentanoate. L-Arginine + Pyruvate <=> 5-Guanidino-2-oxopentanoate + L-Alanine (R08197, EC 2.6.1.84). Catalysed by arginine:pyruvate transaminase: GEM_4550.
Agmatine => N-Carbamoylputrescine. Agmatine + H2O <=> N-Carbamoylputrescine + Ammonia (R01416, EC 3.5.3.12). Catalysed by agmatine deiminase: GEM_1800, GEM_1801, GEM_1804.
N-Carbamoylputrescine => Putrescine. N-Carbamoylputrescine + H2O <=> Putrescine + CO2 + Ammonia (R01152, EC 3.5.1.53). Catalysed by N-carbamoylputrescine amidase: GEM_1803.
4-Aminobutyraldehyde => 4-Aminobutanoate. 4-Aminobutyraldehyde + NADP+ + H2O <=> 4-Aminobutanoate + NADPH + H+ (R01986, EC 1.2.1.3). Catalysed by aldehyde dehydrogenase (NAD+): GEM_1012, GEM_1658, GEM_4717, GEM_5254.
4-Aminobutyraldehyde => 4-Aminobutanoate. 4-Aminobutyraldehyde + NAD+ + H2O <=> 4-Aminobutanoate + NADH + H+ (R02549, EC 1.2.1.3). Catalysed by aldehyde dehydrogenase (NAD+): GEM_1012, GEM_1658, GEM_4717, GEM_5254.
Putrescine => N-Acetylputrescine. Acetyl-CoA + Putrescine <=> CoA + N-Acetylputrescine (R01154, EC 2.3.1.57). Catalysed by diamine N-acetyltransferase: GEM_0272.
Putrescine => 4-Aminobutyraldehyde. Putrescine + Pyruvate <=> 4-Aminobutyraldehyde + L-Alanine (R08714, EC 2.6.1.113). Catalysed by putrescine---pyruvate transaminase: GEM_0449, GEM_1259, GEM_3683.
Creatinine => N-Methylhydantoin. Creatinine + H2O <=> N-Methylhydantoin + Ammonia (R02922, EC 3.5.4.21). Catalysed by cytosine/creatinine deaminase: GEM_4291.
N-Methylhydantoin <=> N-Carbamoylsarcosine. ATP + N-Methylhydantoin + 2 H2O <=> ADP + Orthophosphate + N-Carbamoylsarcosine (R03187, EC 3.5.2.14). Catalysed by N-methylhydantoinase A: GEM_3540.
L-Glutamate 5-semialdehyde => L-Glutamate. L-Glutamate 5-semialdehyde + NAD+ + H2O <=> L-Glutamate + NADH + H+ (R00245, EC 1.2.1.88). Catalysed by 1-pyrroline-5-carboxylate dehydrogenase: GEM_4708; RHH-type transcriptional regulator, proline utilization regulon repressor / proline dehydrogenase / delta 1-pyrroline-5-carboxylate dehydrogenase: GEM_0108, GEM_4704.
(S)-1-Pyrroline-5-carboxylate => L-Glutamate. (S)-1-Pyrroline-5-carboxylate + NAD+ + 2 H2O <=> L-Glutamate + NADH + H+ (R00707, EC 1.2.1.88). Catalysed by 1-pyrroline-5-carboxylate dehydrogenase: GEM_4708; RHH-type transcriptional regulator, proline utilization regulon repressor / proline dehydrogenase / delta 1-pyrroline-5-carboxylate dehydrogenase: GEM_0108, GEM_4704.
L-1-Pyrroline-3-hydroxy-5-carboxylate => Hydroxyproline. Hydroxyproline + NAD+ <=> L-1-Pyrroline-3-hydroxy-5-carboxylate + NADH + H+ (R03291, EC 1.5.1.2). Catalysed by pyrroline-5-carboxylate reductase: GEM_2797, GEM_4654, GEM_4695.
L-1-Pyrroline-3-hydroxy-5-carboxylate => Hydroxyproline. Hydroxyproline + NADP+ <=> L-1-Pyrroline-3-hydroxy-5-carboxylate + NADPH + H+ (R03293, EC 1.5.1.2). Catalysed by pyrroline-5-carboxylate reductase: GEM_2797, GEM_4654, GEM_4695.
L-4-Hydroxyglutamate semialdehyde => L-erythro-4-Hydroxyglutamate. L-erythro-4-Hydroxyglutamate + NADH + H+ <=> L-4-Hydroxyglutamate semialdehyde + NAD+ + H2O (R05051, EC 1.2.1.88). Catalysed by 1-pyrroline-5-carboxylate dehydrogenase: GEM_4708; RHH-type transcriptional regulator, proline utilization regulon repressor / proline dehydrogenase / delta 1-pyrroline-5-carboxylate dehydrogenase: GEM_0108, GEM_4704.
L-erythro-4-Hydroxyglutamate => (4R)-4-Hydroxy-2-oxoglutarate. D-Aspartate + (4R)-4-Hydroxy-2-oxoglutarate <=> Oxaloacetate + L-erythro-4-Hydroxyglutamate (R05053, EC 2.6.1.21). Catalysed by D-alanine transaminase: GEM_0544.
L-1-Pyrroline-3-hydroxy-5-carboxylate => L-erythro-4-Hydroxyglutamate. L-1-Pyrroline-3-hydroxy-5-carboxylate + NAD+ + 2 H2O <=> L-erythro-4-Hydroxyglutamate + NADH + H+ (R04444, EC 1.2.1.88). Catalysed by 1-pyrroline-5-carboxylate dehydrogenase: GEM_4708; RHH-type transcriptional regulator, proline utilization regulon repressor / proline dehydrogenase / delta 1-pyrroline-5-carboxylate dehydrogenase: GEM_0108, GEM_4704.
L-1-Pyrroline-3-hydroxy-5-carboxylate => L-erythro-4-Hydroxyglutamate. L-1-Pyrroline-3-hydroxy-5-carboxylate + NADP+ + 2 H2O <=> L-erythro-4-Hydroxyglutamate + NADPH + H+ (R04445, EC 1.2.1.88). Catalysed by 1-pyrroline-5-carboxylate dehydrogenase: GEM_4708; RHH-type transcriptional regulator, proline utilization regulon repressor / proline dehydrogenase / delta 1-pyrroline-5-carboxylate dehydrogenase: GEM_0108, GEM_4704.
L-Proline <=> D-Proline (R01255, EC 5.1.1.4). Catalysed by proline racemase: GEM_4272, GEM_4657, GEM_4714.
1-Pyrroline-2-carboxylate => L-Proline. L-Proline + NAD+ <=> 1-Pyrroline-2-carboxylate + NADH + H+ (R01246, EC 1.5.1.1). Catalysed by 1-piperideine-2-carboxylate/1-pyrroline-2-carboxylate reductase [NAD(P)H]: GEM_4275.
1-Pyrroline-2-carboxylate => L-Proline. L-Proline + NADP+ <=> 1-Pyrroline-2-carboxylate + NADPH + H+ (R01249, EC 1.5.1.1). Catalysed by 1-piperideine-2-carboxylate/1-pyrroline-2-carboxylate reductase [NAD(P)H]: GEM_4275.
L-Ornithine <=> L-Proline. L-Ornithine <=> L-Proline + Ammonia (R00671, EC 4.3.1.12). Catalysed by ornithine cyclodeaminase: GEM_5158.
Peptide => L-Proline. Peptide + H2O <=> L-Proline + Peptide (R00135, EC 3.4.11.5). Catalysed by proline iminopeptidase: GEM_4501.

[Modules complete in this genome]
Polyamine biosynthesis, arginine => agmatine => putrescine => spermidine (M00133)
GABA biosynthesis, eukaryotes, putrescine => GABA (M00135)
Proline biosynthesis, glutamate => proline (M00015)
Arginine succinyltransferase pathway, arginine => glutamate (M00879)
Proline degradation, proline => glutamate (M00970)
